Cholesterol biosynthesis 1 (Bloch pathway) in Homo sapiens
Subsystem of blankName (saracardoso/Metabolic_Models), a genome-scale metabolic model of Homo sapiens. It holds 27 reactions and 21 genes.

reaction | equation | compartment | EC | gene rule | PMID
MAR01440 | 2 H+ + HMG-CoA + 2 NADPH => (R)-mevalonate + CoA + 2 NADP+ | cytosol | 1.1.1.34 | HMGCR | 10698924, 11108725, 12454262, 3745272, 3883347
MAR01445 | (R)-mevalonate + ATP => (R)-5-phosphomevalonate + ADP + H+ | cytosol | 2.7.1.36 | MVK | 1377680, 14730012, 11108725, 11111075, 12121718, 14730012, 17180682, 7904598
MAR01448 | (R)-5-diphosphomevalonate + ADP <=> (R)-5-phosphomevalonate + ATP | cytosol | 2.7.4.2 | PMVK | 16519518, 14729858, 10191291, 11108725, 12121718, 14729858, 17180682, 8663599
MAR01454 | isopentenyl-pPP => dimethylallyl-PP | cytosol | 5.3.3.2 | IDI1 or IDI2 | 8806705, 11108725, 12121718, 17180682, 8806705
MAR01465 | PPi + presqualene-PP <=> 2 farnesyl-PP | cytosol | 2.5.1.21 | FDFT1 | 10896663, 11108725, 1527001, 17180682, 7864626, 8509416
MAR01467 | H+ + NADPH + presqualene-PP => NADP+ + PPi + squalene | cytosol | 2.5.1.21 | FDFT1 | 10896663, 10449533, 1527001, 7864626, 8509416
MAR01470 | H+ + NADPH + O2 + squalene => H2O + NADP+ + squalene 2,3-oxide | cytosol | 1.14.13.132 | SQLE | 10666321, 10484604, 10666321, 11108725, 7946524, 8993542
MAR01473 | squalene 2,3-oxide => lanosterol | cytosol | 5.4.99.7 | LSS | 8593458, 5918048, 10484604, 11108725, 7639730, 7946524, 8993542
MAR01477 | H+ + lanosterol + NADPH + O2 => 4,4-dimethyl-14alpha-hydroxymethyl-5alpha-cholesta-8,24-dien-3beta-ol + H2O + NADP+ | cytosol | 1.14.13.70 | CYP51A1 | - Closed in the default model.
MAR01478 | 4,4-dimethyl-14alpha-hydroxymethyl-5alpha-cholesta-8,24-dien-3beta-ol + H+ + NADPH + O2 => 4,4-dimethyl-14alpha-formyl-5alpha-cholesta-8,24-dien-3beta-ol + 2 H2O + NADP+ | cytosol | 1.14.13.70 | CYP51A1 | - Closed in the default model.
MAR01479 | 4,4-dimethyl-14alpha-formyl-5alpha-cholesta-8,24-dien-3beta-ol + NADPH + O2 => 4,4-dimethyl-5alpha-cholesta-8,14,24-trien-3beta-ol + formate + H2O + NADP+ | cytosol | 1.14.13.70 | CYP51A1 | 11111101 Closed in the default model.
MAR01484 | 4,4-dimethyl-5alpha-cholesta-8,14,24-trien-3beta-ol + H+ + NADPH => 14-demethyllanosterol + NADP+ | cytosol | 1.3.1.70 | LBR or TM7SF2 | 16784888, 11969204, 7946524
MAR01490 | 14-demethyllanosterol + H+ + NADPH + O2 => 4alpha-hydroxymethyl-4beta-methyl-5alpha-cholesta-8,24-dien-3beta-ol + H2O + NADP+ | cytosol | 1.14.13.72 | MSMO1 or FAXDC2 | -
MAR01493 | 4alpha-hydroxymethyl-4beta-methyl-5alpha-cholesta-8,24-dien-3beta-ol + H+ + NADPH + O2 => 4alpha-formyl-4beta-methyl-5alpha-cholesta-8,24-dien-3beta-ol + 2 H2O + NADP+ | cytosol | 1.14.13.72 | MSMO1 or FAXDC2 | -
MAR01494 | 4alpha-formyl-4beta-methyl-5alpha-cholesta-8,24-dien-3beta-ol + H+ + NADPH + O2 => 4alpha-carboxy-4beta-methyl-5alpha-cholesta-8,24-dien-3beta-ol + H2O + NADP+ | cytosol | 1.14.13.72 | MSMO1 or FAXDC2 | -
MAR01495 | 4alpha-carboxy-4beta-methyl-5alpha-cholesta-8,24-dien-3beta-ol + NADP+ => 3-keto-4-methylzymosterol + CO2 + H+ + NADPH | cytosol | 1.1.1.170 | NSDHL or MAGEA2B or MAGEA2 | 10369263, 11969204, 12837764, 14506130, 7946524
MAR01500 | 3-keto-4-methylzymosterol + 3 H+ + NADP+ <=> 4alpha-methylzymosterol + NADPH | cytosol | 1.1.1.270 | HSD17B7 | 11969204, 10544267, 12732193, 12829805
MAR01502 | 4alpha-methylzymosterol + H+ + NADPH + O2 => 4alpha-hydroxymethyl-5alpha-cholesta-8,24-dien-3beta-ol + H2O + NADP+ | cytosol | 1.14.13.72 | MSMO1 or FAXDC2 | -
MAR01503 | 4alpha-hydroxymethyl-5alpha-cholesta-8,24-dien-3beta-ol + H+ + NADPH + O2 => 4alpha-formyl-5alpha-cholesta-8,24-dien-3beta-ol + 2 H2O + NADP+ | cytosol | 1.14.13.72 | MSMO1 or FAXDC2 | -
MAR01504 | 4alpha-formyl-5alpha-cholesta-8,24-dien-3beta-ol + H+ + NADPH + O2 => 4alpha-carboxy-5alpha-cholesta-8,24-dien-3beta-ol + H2O + NADP+ | cytosol | 1.14.13.72 | MSMO1 or FAXDC2 | -
MAR01505 | 4alpha-carboxy-5alpha-cholesta-8,24-dien-3beta-ol + NADP+ => 5alpha-cholesta-8,24-dien-3-one + CO2 + H+ + NADPH | cytosol | 1.1.1.170 | NSDHL | 14506130
MAR01509 | 5alpha-cholesta-8,24-dien-3-one + H+ + NADPH => NADP+ + zymosterol | cytosol | 1.1.1.270 | HSD17B7 | 11969204
MAR01512 | zymosterol => 5alpha-cholesta-7,24-dien-3beta-ol | cytosol | 5.3.3.5 | EBP | 10391218, 10391219, 12133002, 2422166, 7946524
MAR01516 | 5alpha-cholesta-7,24-dien-3beta-ol + H+ + NADPH + O2 => 7-dehydrodesmosterol + 2 H2O + NADP+ | cytosol | 1.14.21.6 | SC5D | 12189593, 12812989, 11969204
MAR01519 | 7-dehydrodesmosterol + H+ + NADPH => desmosterol + NADP+ | cytosol | 1.3.1.21 | DHCR7 | 9465114, 15670717, 9465114, 11111101
MAR01526 | desmosterol + H+ + NADPH => cholesterol + NADP+ | cytosol | 1.3.1.72 | DHCR24 | 11519011, 15670717, 7946524, 9465114 Closed in the default model.
MAR01496 | 4alpha-carboxy-4beta-methyl-5alpha-cholesta-8,24-dien-3beta-ol + NAD+ => 3-keto-4-methylzymosterol + CO2 + H+ + NADH | cytosol | 1.1.1.170 | NSDHL | 14506130, 10369263, 11969204, 12837764, 14506130, 7946524 Closed in the default model.

Genes: HMGCR, MVK, PMVK, IDI1, IDI2, FDFT1, SQLE, LSS, CYP51A1, LBR, TM7SF2, MSMO1, FAXDC2, NSDHL, MAGEA2B, MAGEA2, HSD17B7, EBP, SC5D, DHCR7, DHCR24